Alanine, aspartate and glutamate metabolism in Limosilactobacillus frumenti DSM 13145
Subsystem of Lactobacillus frumenti DSM 13145 (Tjmoutinho/Lactobacillus), a genome-scale metabolic model of Limosilactobacillus frumenti DSM 13145. It holds 7 reactions and 7 genes.
The model file names no subsystems; reactions are grouped by the subsystem or pathway that their identifiers have in BiGG, VMH, KEGG or MetaCyc, so a group may be only a fragment of its pathway.

1. N-Acetyl-L-aspartate amidohydrolase (rxn00345_c), EC 3.5.1.15
   H2O + N-Acetyl-L-aspartate <-> Acetate + L-Aspartate  (cytosol)
   Genes: 1423746_._3_._peg_._1295

2. L-Aspartate:ammonia ligase (AMP-forming) (rxn00340_c), EC 6.3.1.1, 6.3.5.4
   ATP + NH3 + L-Aspartate -> PPi + AMP + 2 H+ + L-Asparagine  (cytosol)
   Genes: 1423746_._3_._peg_._555

3. L-Aspartate:2-oxoglutarate aminotransferase (rxn00260_c), EC 2.6.1.1
   2-Oxoglutarate + L-Aspartate <-> L-Glutamate + Oxaloacetate  (cytosol)
   Genes: 1423746_._3_._peg_._224

4. L-Glutamate:ammonia ligase (ADP-forming) (rxn00187_c), EC 6.3.1.2
   ATP + NH3 + L-Glutamate -> ADP + Phosphate + L-Glutamine + H+  (cytosol)
   Genes: 1423746_._3_._peg_._1148

5. L-Citrulline:L-aspartate ligase (AMP-forming) (rxn01434_c), EC 6.3.4.5
   ATP + L-Aspartate + Citrulline <-> PPi + AMP + 2 H+ + L-Argininosuccinate  (cytosol)
   Genes: 1423746_._3_._peg_._783

6. 2-(Nomega-L-arginino)succinate arginine-lyase (fumarate-forming) (rxn00802_c), EC 4.3.2.1
   L-Argininosuccinate <-> L-Arginine + Fumarate  (cytosol)
   Genes: 1423746_._3_._peg_._784

7. Carbon-dioxide:ammonia ligase (ADP-forming,carbamate-phosphorylating) (rxn00113_c), EC 6.3.4.16, 6.3.4.16-
   H2O + 2 ATP + CO2 + NH3 <-> 2 ADP + Phosphate + 3 H+ + Carbamoylphosphate  (cytosol)
   Genes: 1423746_._3_._peg_._1550

Genes: 1423746_._3_._peg_._784, 1423746_._3_._peg_._1295, 1423746_._3_._peg_._555, 1423746_._3_._peg_._1148, 1423746_._3_._peg_._1550, 1423746_._3_._peg_._224, 1423746_._3_._peg_._783